Inositol phosphate metabolism in Holdemania filiformis
Subsystem of Holdemania_filiformis_VPI_J1_31B_1_DSM_12042 (opencobra/cobratoolbox), a genome-scale metabolic model of Holdemania filiformis. It holds 5 reactions and 3 genes.

1. 2-Inosose dehydratase (2INSD), EC 4.2.1.44
   2-Inosose => Water + D-2,3-Diketo 4-deoxy-epi-inositol  (cytosol)
   Genes: 545696.5.peg.3242

2. D-2,3-Diketo 4-deoxy-epi-inositol dehydratase (DKDID), EC 3.7.1
   Water + D-2,3-Diketo 4-deoxy-epi-inositol => proton + 2-deoxy-5-keto-D-gluconic acid  (cytosol)
   Genes: 545696.5.peg.3243

3. 5-deoxy-glucuronate isomerase (EC 5.3.1.-) (5DGCLURI)
   5-Deoxy glucuronic acid <=> 2-deoxy-5-keto-D-gluconic acid  (cytosol)
   Genes: 545696.5.peg.1573

4. 2-Deoxy-5-Keto-D-gluconate kinase (D5KGK), EC 2.7.1.92
   2-deoxy-5-keto-D-gluconic acid + ATP => proton + ADP + 6-phosphonato-5-dehydro-2-deoxy-D-gluconate(3-)  (cytosol)
   Genes: 545696.5.peg.1573

5. D-2,3-Dikety 4-deoxy-epi-inisitol dehydratase (DKDID2)
   Water + D-2,3-Diketo 4-deoxy-epi-inositol => proton + 5-Deoxy glucuronic acid  (cytosol)
   Genes: 545696.5.peg.3243